One subsystem of EX_acgam_e13.33-EX_phe__L_e15.0Context_Model (extrevaro/e-merlin), a genome-scale metabolic model of Escherichia coli str. K-12 substr. MG1655: 6 reactions and 18 genes.
The model file names no subsystems; reactions are grouped by the subsystem or pathway that their identifiers have in BiGG, VMH, KEGG or MetaCyc, so a group may be only a fragment of its pathway.

1. Acetate kinase, EC 2.7.2.1, 2.7.2.15
   Acetate + ATP C10H12N5O13P3 <=> Acetyl phosphate + ADP C10H12N5O10P2  (cytosol)
   Genes: purT or ackA or tdcD

2. Phosphotransacetylase, EC 2.3.1.8
   Acetyl-CoA + Phosphate <=> Acetyl phosphate + CoA  (cytosol)
   Genes: pta or eutD

3. Alcohol dehydrogenase (ethanol), EC 1.1.1.1, 1.1.1.71
   Ethanol + NAD+ <=> Acetaldehyde + H+ + NADH  (cytosol)
   Genes: frmA or adhE or adhP

4. Acetaldehyde dehydrogenase (acetylating), EC 1.2.1.10
   Acetaldehyde + CoA + NAD+ <=> Acetyl-CoA + H+ + NADH  (cytosol)
   Genes: mhpF or adhE

5. Pyruvate synthase
   CoA + 2 Flavodoxin semi oxidized + Pyruvate <=> Acetyl-CoA + CO2 + 2 Flavodoxin reduced + H+  (cytosol)
   Genes: (fldA and ydbK) or (ydbK and fldB)

6. Pyruvate formate lyase, EC 2.3.1.54
   CoA + Pyruvate => Acetyl-CoA + Formate  (cytosol)
   Genes: (pflA and pflB) or (pflA and tdcE) or (pflD and pflC) or (pflA and pflB and grcA)

Subsystem: Pyruvate metabolism